One subsystem of universal_model_io (krotlkpt/D_glgC_FBA), a genome-scale metabolic model of an organism or community that the file does not name: 90 reactions.
The model file names no subsystems; reactions are grouped by the subsystem or pathway that their identifiers have in BiGG, VMH, KEGG or MetaCyc, so a group may be only a fragment of its pathway.

- 5(S),6(S)-epoxy-15(R)-hydroxyeicosatetraenoate + H2O => 15-epi-lipoxin A4 in the cytosol. RE1952, no gene assigned.
- 15-oxo-lipoxin A4 + H+ + NADPH => 13,14-dihydro-15-oxo-lipoxin A4 + NADP+ in the cytosol. RE1954, no gene assigned.
- 5(S),6(S)-epoxy-15(R)-hydroxyeicosatetraenoate + H2O => 15-epi-lipoxin B4 in the peroxisome. RE1956, no gene assigned.
- 15(R)-Hydroxy-(5Z,8Z,11Z,13E)-eicosatetraenoate + O2 => 5(S),6(S)-epoxy-15(R)-hydroxyeicosatetraenoate + H2O in the endoplasmic reticulum. RE2048, no gene assigned.
- 5(S),6(S)-epoxy-15(R)-hydroxyeicosatetraenoate + H2O => 15-epi-lipoxin A4 in the endoplasmic reticulum. RE1952, no gene assigned.
- 5(S),6(S)-epoxy-15(R)-hydroxyeicosatetraenoate + H2O => 15-epi-lipoxin B4 in the endoplasmic reticulum. RE1956, no gene assigned.
- 2-Arachidonoylglycerol + H2O => Arachidonic acid + Glycerol + H+ in the cytosol. RE2563, no gene assigned.
- Arachidonic acid + FADH2 + O2 => 5,6-EET + FAD + H2O in the cytosol. Unspecific Monooxygenase, no gene assigned.
- Arachidonic acid + FADH2 + O2 => 14,15-EET + FAD + H2O in the cytosol. Unspecific Monooxygenase, no gene assigned.
- Arachidonic acid + H+ + NADPH + O2 => 14,15-EET + H2O + NADP+ in the cytosol. HMR 0954, no gene assigned.
- Arachidonic acid + FADH2 + O2 => 11,12-EET + FAD + H2O in the cytosol. Unspecific Monooxygenase, no gene assigned.
- Arachidonic acid + FADH2 + O2 => 8,9-EET + FAD + H2O in the cytosol. Unspecific Monooxygenase, no gene assigned.
- Arachidonic acid + H+ + NADPH + O2 => 5,6-EET + H2O + NADP+ in the cytosol. Unspecific Monooxygenase, no gene assigned.
- Arachidonic acid + H+ + NADPH + O2 => 8,9-EET + H2O + NADP+ in the cytosol. Unspecific Monooxygenase, no gene assigned.
- Arachidonic acid + H+ + NADPH + O2 => 11,12-EET + H2O + NADP+ in the cytosol. HMR 0950, no gene assigned.
- 15-Hydroperoxyeicosatetraenoic acid + O2 => 5(S),6(S)-epoxy-15(S)-hydroxy-7E,9E,11Z,13E-eicosatetraenoic acid anion; 5(S),6(S)-epoxy-15(S)-HETE + Hydrogen peroxide in the cytosol. Arachidonate 5-Lipoxygenase, no gene assigned.
- 5(S),6(S)-epoxy-15(S)-hydroxy-7E,9E,11Z,13E-eicosatetraenoic acid anion; 5(S),6(S)-epoxy-15(S)-HETE + H2O => Lipoxin B4(1-) in the cytosol. Microsomal Epoxide Hydrolase, no gene assigned.
- 5(S),6(S)-epoxy-15(S)-hydroxy-7E,9E,11Z,13E-eicosatetraenoic acid anion; 5(S),6(S)-epoxy-15(S)-HETE + H2O => Lipoxin A4(1-) in the cytosol. Microsomal Epoxide Hydrolase, no gene assigned.
- 15-Hydroperoxyeicosatetraenoic acid => 14,15-DiHETE in the cytosol. Arachidonate 12-Lipoxygenase, no gene assigned.
- 2 14,15-DiHETE + O2 => 2 Lipoxin B4(1-) in the cytosol. Arachidonate 5-Lipoxygenase, no gene assigned.
- 5(S),6(S)-epoxy-15(S)-hydroxy-7E,9E,11Z,13E-eicosatetraenoic acid anion; 5(S),6(S)-epoxy-15(S)-HETE + H2O => Lipoxin B4(1-) in the peroxisome. RE3038, no gene assigned.
- 5(S),6(S)-epoxy-15(S)-hydroxy-7E,9E,11Z,13E-eicosatetraenoic acid anion; 5(S),6(S)-epoxy-15(S)-HETE + H2O => Lipoxin A4(1-) in the peroxisome. RE3040, no gene assigned.
- H+ + Leukotriene A4 cytosol + NADPH + O2 => 5(S),6(S)-epoxy-15(S)-hydroxy-7E,9E,11Z,13E-eicosatetraenoic acid anion; 5(S),6(S)-epoxy-15(S)-HETE + H2O + NADP+ in the nucleus. RE3041, no gene assigned.
- 5(S),6(S)-epoxy-15(S)-hydroxy-7E,9E,11Z,13E-eicosatetraenoic acid anion; 5(S),6(S)-epoxy-15(S)-HETE + H2O => Lipoxin B4(1-) in the nucleus. RE3038, no gene assigned.
- Arachidonic acid + FADH2 + O2 => 5,6-EET + FAD + H2O in the endoplasmic reticulum. RE3286, no gene assigned.
- Arachidonic acid + FADH2 + O2 => 8,9-EET + FAD + H2O in the endoplasmic reticulum. RE3288, no gene assigned.
- Arachidonic acid + FADH2 + O2 => 14,15-EET + FAD + H2O in the endoplasmic reticulum. RE3289, no gene assigned.
- 5(S)-HETE + H+ + NADPH + O2 => 20-hydroxy-5S-HETE + H2O + NADP+ in the endoplasmic reticulum. RE3474, no gene assigned.
- 5(S)-HETE + NADP+ => 5-oxo-(6E,8Z,11Z,14Z)-eicosatetraenoic acid + H+ + NADPH in the peroxisome. RE3476, no gene assigned.
- 2 5-oxo-(6E,8Z,11Z,14Z)-eicosatetraenoic acid + O2 => 2 5-oxo-12(S)-hydroxy-eicosa-6E,8Z,10E,14Z-tetraenoate in the peroxisome. RE3526, no gene assigned.
- 12-Hydroperoxyeicosa-5,8,10,14-tetraenoate => (5Z,9E,14Z)-(8xi,11R,12S)-11,12-epoxy-8-hydroxyicosa-5,9,14-trienoate in the nucleus. RE3520, no gene assigned.
- (5Z,9E,14Z)-(8xi,11R,12S)-11,12-epoxy-8-hydroxyicosa-5,9,14-trienoate + Reduced glutathione => Hepoxilin A3-C in the peroxisome. RE3521, no gene assigned.
- 5,12-Dihydroxy-6,8,10,14-Eicosatetraenoic Acid + H+ + NADPH + O2 => 5,12,20-TriHETE + H2O + NADP+ in the cytosol. Leukotriene-B4 20-Monooxygenase, no gene assigned.
- Arachidonic acid + O2 => 15-Hydroperoxyeicosatetraenoic acid in the nucleus. Arachidonate 15-Lipoxygenase, no gene assigned.
- 15-Hydroperoxyeicosatetraenoic acid + O2 => 5(S),6(S)-epoxy-15(S)-hydroxy-7E,9E,11Z,13E-eicosatetraenoic acid anion; 5(S),6(S)-epoxy-15(S)-HETE + Hydrogen peroxide in the nucleus. RE3033, no gene assigned.
- 15-Hydroperoxyeicosatetraenoic acid => 14,15-DiHETE in the nucleus. RE3036, no gene assigned.
- 2 14,15-DiHETE + O2 => 2 Lipoxin B4(1-) in the nucleus. RE3044, no gene assigned.
- Arachidonic acid + O2 => 15-Hydroperoxyeicosatetraenoic acid in the endoplasmic reticulum. Arachidonate 15-Lipoxygenase, no gene assigned.
- 15-Hydroperoxyeicosatetraenoic acid + O2 => 5(S),6(S)-epoxy-15(S)-hydroxy-7E,9E,11Z,13E-eicosatetraenoic acid anion; 5(S),6(S)-epoxy-15(S)-HETE + Hydrogen peroxide in the endoplasmic reticulum. RE3033, no gene assigned.
- 5(S),6(S)-epoxy-15(S)-hydroxy-7E,9E,11Z,13E-eicosatetraenoic acid anion; 5(S),6(S)-epoxy-15(S)-HETE + H2O => Lipoxin A4(1-) in the endoplasmic reticulum. RE3040, no gene assigned.
- 5(S),6(S)-epoxy-15(S)-hydroxy-7E,9E,11Z,13E-eicosatetraenoic acid anion; 5(S),6(S)-epoxy-15(S)-HETE + H2O => Lipoxin B4(1-) in the endoplasmic reticulum. RE3038, no gene assigned.
- Arachidonic acid + O2 => 12-Hydroperoxyeicosa-5,8,10,14-tetraenoate in the endoplasmic reticulum. Arachidonate:Oxygen 12-Oxidoreductase, no gene assigned.
- 12-Hydroperoxyeicosa-5,8,10,14-tetraenoate + 2 Reduced glutathione => 12-hydroxyeicosatetraenoate + Oxidized glutathione + H2O in the endoplasmic reticulum. Arachidonate 12-Lipoxygenase, no gene assigned.
- 2 12-hydroxyeicosatetraenoate + O2 => 2 Leukotriene B4(1-) in the endoplasmic reticulum. Arachidonate 5-Lipoxygenase, no gene assigned.
- H+ + Leukotriene B4(1-) + NADPH + O2 => 5,12,20-TriHETE + H2O + NADP+ in the endoplasmic reticulum. RE3514, no gene assigned.
- 12-hydroxyeicosatetraenoate + 2 H+ + O2 => H2O + Leukotriene B4(1-) in the endoplasmic reticulum. Arachidonate 5-Lipoxygenase, no gene assigned.
- 12-hydroxyeicosatetraenoate + H+ + NADPH + O2 => 12,20-DiHETE + H2O + NADP+ in the endoplasmic reticulum. RE3522, no gene assigned.
- 12-Hydroperoxyeicosa-5,8,10,14-tetraenoate + 2 Reduced glutathione => 12-hydroxyeicosatetraenoate + Oxidized glutathione + H2O in the cytosol. Arachidonate 12-Lipoxygenase, no gene assigned.
- 2 12-hydroxyeicosatetraenoate + O2 => 2 Leukotriene B4(1-) in the cytosol. Arachidonate 5-Lipoxygenase, no gene assigned.
- Leukotriene B4(1-) + NADP+ => 5-oxo-12(S)-hydroxy-eicosa-6E,8Z,10E,14Z-tetraenoate + H+ + NADPH in the cytosol. Carbonyl Reductase (NADPH), no gene assigned.
- 5-oxo-12(S)-hydroxy-eicosa-6E,8Z,10E,14Z-tetraenoate => 5-oxo-6-trans-leukotriene B4 in the cytosol. RE3469, no gene assigned.
- H+ + Leukotriene B4(1-) + NADPH + O2 => 5,12,20-TriHETE + H2O + NADP+ in the cytosol. RE3514, no gene assigned.
- 12-hydroxyeicosatetraenoate + H+ + NADPH + O2 => 12,20-DiHETE + H2O + NADP+ in the cytosol. RE3522, no gene assigned.
- 5,12-Dihydroxy-6,8,10,14-Eicosatetraenoic Acid + NADP+ => 5-oxo-(6E,8Z,11Z,14Z)-eicosatetraenoic acid + H+ + NADPH in the cytosol. Carbonyl Reductase (NADPH), no gene assigned.
- 2 5-oxo-(6E,8Z,11Z,14Z)-eicosatetraenoic acid + O2 => 2 5-oxo-12(S)-hydroxy-eicosa-6E,8Z,10E,14Z-tetraenoate in the cytosol. Arachidonate 12-Lipoxygenase, no gene assigned.
- 2 5-oxo-(6E,8Z,11Z,14Z)-eicosatetraenoic acid + O2 => 2 5-oxo-6-trans-leukotriene B4 in the cytosol. HMR 0979, no gene assigned.
- 5(S),6(S)-epoxy-15(R)-hydroxyeicosatetraenoate + H2O => 15-epi-lipoxin A4 in the peroxisome. RE1952, no gene assigned.
- 5(S),6(S)-epoxy-15(R)-hydroxyeicosatetraenoate + H2O => 15-epi-lipoxin B4 in the cytosol. RE1956, no gene assigned.
- 15(R)-Hydroxy-(5Z,8Z,11Z,13E)-eicosatetraenoate + O2 => 5(S),6(S)-epoxy-15(R)-hydroxyeicosatetraenoate + H2O in the nucleus. RE2048, no gene assigned.
- H+ + Leukotriene A4 cytosol + NADPH + O2 => 5(S),6(S)-epoxy-15(S)-hydroxy-7E,9E,11Z,13E-eicosatetraenoic acid anion; 5(S),6(S)-epoxy-15(S)-HETE + H2O + NADP+ in the cytosol. Arachidonate 5-Lipoxygenase, no gene assigned.
- Arachidonic acid + FADH2 + O2 => 11,12-EET + FAD + H2O in the endoplasmic reticulum. RE3287, no gene assigned.
- 2 5(S)-HETE + O2 => 2 5,15-DiHETE in the nucleus. RE3475, no gene assigned.
- 2 12-hydroxyeicosatetraenoate + O2 => 2 Leukotriene B4(1-) in the nucleus. RE3513, no gene assigned.
- (5Z,9E,14Z)-(8xi,11R,12S)-11,12-epoxy-8-hydroxyicosa-5,9,14-trienoate + H+ + NADPH + O2 => 20-OH-hepoxilin A3 + H2O + NADP+ in the endoplasmic reticulum. RE3518, no gene assigned.
- (5Z,9E,14Z)-(8xi,11R,12S)-11,12-epoxy-8-hydroxyicosa-5,9,14-trienoate + H2O => (5Z,9E,12S,14Z)-8,11,12-trihydroxyicosa-5,9,14-trienoate in the endoplasmic reticulum. RE3519 (EC 3.3.2.7), no gene assigned.
- (5Z,9E,14Z)-(8xi,11R,12S)-11,12-epoxy-8-hydroxyicosa-5,9,14-trienoate + H2O => (5Z,9E,12S,14Z)-8,11,12-trihydroxyicosa-5,9,14-trienoate in the peroxisome. RE3519 (EC 3.3.2.7), no gene assigned.
- 12-Hydroperoxyeicosa-5,8,10,14-tetraenoate => (5Z,9E,14Z)-(8xi,11R,12S)-11,12-epoxy-8-hydroxyicosa-5,9,14-trienoate in the cytosol. RE3520, no gene assigned.
- (5Z,9E,14Z)-(8xi,11R,12S)-11,12-epoxy-8-hydroxyicosa-5,9,14-trienoate + Reduced glutathione => Hepoxilin A3-C in the cytosol. RE3521, no gene assigned.
- (5Z,9E,14Z)-(8xi,11R,12S)-11,12-epoxy-8-hydroxyicosa-5,9,14-trienoate + H+ + NADPH + O2 => 20-OH-hepoxilin A3 + H2O + NADP+ in the cytosol. RE3518, no gene assigned.
- (5Z,9E,14Z)-(8xi,11R,12S)-11,12-epoxy-8-hydroxyicosa-5,9,14-trienoate + H2O => (5Z,9E,12S,14Z)-8,11,12-trihydroxyicosa-5,9,14-trienoate in the cytosol. RE3519 (EC 3.3.2.7), no gene assigned.
- 12-Hydroperoxyeicosa-5,8,10,14-tetraenoate => (5Z,9E,14Z)-(8xi,11R,12S)-11,12-epoxy-8-hydroxyicosa-5,9,14-trienoate in the mitochondrion. RE3520, no gene assigned.
- (5Z,9E,14Z)-(8xi,11R,12S)-11,12-epoxy-8-hydroxyicosa-5,9,14-trienoate + Reduced glutathione => Hepoxilin A3-C in the mitochondrion. RE3521, no gene assigned.
- (5Z,9E,14Z)-(8xi,11R,12S)-11,12-epoxy-8-hydroxyicosa-5,9,14-trienoate + Reduced glutathione => Hepoxilin A3-C in the endoplasmic reticulum. RE3521, no gene assigned.
- 2 5(S)-HETE + O2 => 2 Leukotriene B4(1-) in the nucleus. RE3525, no gene assigned.
- 2 5(S)-HETE + O2 => 2 Leukotriene B4(1-) in the endoplasmic reticulum. Arachidonate 12-Lipoxygenase, no gene assigned.
- 2 5(S)-HETE + O2 => 2 Leukotriene B4(1-) in the peroxisome. RE3525, no gene assigned.
- Leukotriene B4(1-) + NADP+ => 5-oxo-12(S)-hydroxy-eicosa-6E,8Z,10E,14Z-tetraenoate + H+ + NADPH in the peroxisome. RE3470, no gene assigned.
- 5-Hydroperoxy-6-trans-8,11,14-cis-eicosatetraenoate + 2 Reduced glutathione => 5(S)-HETE + Oxidized glutathione + H2O in the cytosol. Glutathione Peroxidase, no gene assigned.
- 2 5(S)-HETE + O2 => 2 5,15-DiHETE in the cytosol. Arachidonate 5-Lipoxygenase, no gene assigned.
- 5(S)-HETE + NADP+ => 5-oxo-(6E,8Z,11Z,14Z)-eicosatetraenoic acid + H+ + NADPH in the cytosol. Carbonyl Reductase (NADPH), no gene assigned.
- 2 5(S)-HETE + O2 => 2 Leukotriene B4(1-) in the cytosol. Arachidonate 12-Lipoxygenase, no gene assigned.
- 5(S)-HETE + H+ + NADPH + O2 => 20-hydroxy-5S-HETE + H2O + NADP+ in the cytosol. RE3474, no gene assigned.
- 5-Hydroperoxy-6-trans-8,11,14-cis-eicosatetraenoate + 2 Reduced glutathione => 5(S)-HETE + Oxidized glutathione + H2O in the mitochondrion. Glutathione Peroxidase, no gene assigned.
- 5(S)-HETE + NADP+ => 5-oxo-(6E,8Z,11Z,14Z)-eicosatetraenoic acid + H+ + NADPH in the mitochondrion. Carbonyl Reductase (NADPH), no gene assigned.
- 2 5-oxo-(6E,8Z,11Z,14Z)-eicosatetraenoic acid + O2 => 2 5-oxo-12(S)-hydroxy-eicosa-6E,8Z,10E,14Z-tetraenoate in the mitochondrion. Arachidonate 12-Lipoxygenase, no gene assigned.
- 2 5(S)-HETE + O2 => 2 Leukotriene B4(1-) in the mitochondrion. Arachidonate 12-Lipoxygenase, no gene assigned.
- Leukotriene B4(1-) + NADP+ => 5-oxo-12(S)-hydroxy-eicosa-6E,8Z,10E,14Z-tetraenoate + H+ + NADPH in the mitochondrion. Carbonyl Reductase (NADPH), no gene assigned.
- Arachidonic acid + O2 => 15-Hydroperoxyeicosatetraenoic acid in the peroxisome. Arachidonate 15-Lipoxygenase, no gene assigned.
- Arachidonic acid + O2 => 12-Hydroperoxyeicosa-5,8,10,14-tetraenoate in the extracellular space. Arachidonate:Oxygen 12-Oxidoreductase, no gene assigned.
- 12-Hydroperoxyeicosa-5,8,10,14-tetraenoate => (5Z,9E,14Z)-(8xi,11R,12S)-11,12-epoxy-8-hydroxyicosa-5,9,14-trienoate in the extracellular space. Glutathione Peroxidase, no gene assigned.

Subsystem: Arachidonic acid metabolism